Peptidoglycan biosynthesis in Pseudomonas aeruginosa
Subsystem of Pseudomonas_aeruginosa_W91453_SEED_model (liaochen1988/Source_code_for_Pseudomonas_Metabolomics_Paper), a genome-scale metabolic model of Pseudomonas aeruginosa. It holds 7 reactions and 5 genes.
The model file names no subsystems; reactions are grouped by the subsystem or pathway that their identifiers have in BiGG, VMH, KEGG or MetaCyc, so a group may be only a fragment of its pathway.

1. UDP N acetylmuramoyl L alanyl D glutamate L lysine gamma ligase ADP forming (rxn02009_c0), EC 6.3.2.7
   ATP + L-Lysine + UDP-N-acetylmuramoyl-L-alanyl-D-glutamate ⇌ ADP + Phosphate + H+ + UDP-N-acetylmuramoyl-L-alanyl-D-glutamyl-L-lysine  (cytosol_0)
   Genes: fig|287.6639.peg.6433

2. Undecaprenyl-diphosphate phosphohydrolase (rxn03901_c0), EC 3.6.1.27
   H2O + Bactoprenyl diphosphate → Phosphate + 2 H+ + Undecaprenylphosphate  (cytosol_0)
   Genes: fig|287.6639.peg.3718

3. UDPMurAcoyl L Ala D gamma Glu L Lys D Ala D Ala undecaprenyl phosphate phospho N acetylmuramoyl pentapeptide transferase (rxn03903_c0), EC 2.7.8.13
   Undecaprenylphosphate + UDPMurAc(oyl-L-Ala-D-gamma-Glu-L-Lys-D-Ala-D-Ala) ⇌ UMP + MurAc(oyl-L-Ala-D-gamma-Glu-L-Lys-D-Ala-D-Ala)-diphospho- undecaprenol  (cytosol_0)
   Genes: fig|287.6639.peg.5401

4. UDP N acetylmuramoyl L alanyl gamma D glutamyl meso 2 6 diaminopimeloyl D alanyl D alanine undecaprenyl phosphate phospho N acetylmuramoyl pentapeptide transferase (rxn03904_c0), EC 2.7.8.13
   Undecaprenylphosphate + UDP-N-acetylmuramoyl-L-alanyl-D-glutamyl-6-carboxy-L-lysyl-D-alanyl- D-alanine ⇌ UMP + Undecaprenyl-diphospho-N-acetylmuramoyl-L-alanyl-D-glutamyl-meso-2-6-diaminopimeloyl-D-alanyl-D-alanine  (cytosol_0)
   Genes: fig|287.6639.peg.5401

5. UDP N acetyl D glucosamine undecaprenyl diphospho N acetylmuramoyl L alanyl gamma D glutamyl meso 2 6 diaminopimeloyl D alanyl D alanine 4 beta N acetylglucosaminlytransferase (rxn03408_c0), EC 2.4.1.227
   UDP-N-acetylglucosamine + Undecaprenyl-diphospho-N-acetylmuramoyl-L-alanyl-D-glutamyl-meso-2-6-diaminopimeloyl-D-alanyl-D-alanine ⇌ UDP + Undecaprenyl-diphospho-N-acetylmuramoyl--N-acetylglucosamine-L-ala-D-glu-meso-2-6-diaminopimeloyl-D-ala-D-ala  (cytosol_0)
   Genes: fig|287.6639.peg.5398

6. UDP N acetyl D glucosamine N acetyl alpha D muramyloyl L Ala gamma D Glu L Lys D Ala D Ala diphosphoundecaprenol 4 beta N acetylglucosaminlytransferase (rxn03933_c0), EC 2.4.1.227
   UDP-N-acetylglucosamine + MurAc(oyl-L-Ala-D-gamma-Glu-L-Lys-D-Ala-D-Ala)-diphospho- undecaprenol ⇌ UDP + Undecaprenyl-diphospho-N-acetylmuramoyl-(N-acetylglucosamine)-L-alanyl-gamma-D-glutamyl-L-lysyl-D-alanyl-D-alanine  (cytosol_0)
   Genes: fig|287.6639.peg.5398

7. Undecaprenyl diphospho N acetylmuramoyl N acetylglucosamine L alanyl gamma D glutamyl L lysyl D alanyl D alanine ammonia ligase ADP forming (rxn03407_c0), EC 6.3.5.-
   ATP + NH3 + Undecaprenyl-diphospho-N-acetylmuramoyl-(N-acetylglucosamine)-L-alanyl-gamma-D-glutamyl-L-lysyl-D-alanyl-D-alanine → ADP + Phosphate + H+ + Undecaprenyl-diphospho-N-acetylmuramoyl-(N-acetylglucosamine)-L-alanyl-D-isoglutaminyl-L-lysyl-D-alanyl-D-alanine  (cytosol_0)
   Genes: fig|287.6639.peg.6254

Genes: fig|287.6639.peg.5398, fig|287.6639.peg.5401, fig|287.6639.peg.6433, fig|287.6639.peg.6254, fig|287.6639.peg.3718